One subsystem of Cetobacterium_A_sp__NWS_MAG_00009__testmultiplegenomes_RAST_fbamodel_SEED_model (TheMEMOLab/SalmonMicrobialGenomeAtlas_SMGA), a genome-scale metabolic model of an organism or community that the file does not name: 8 reactions and 9 genes.
The model file names no subsystems; reactions are grouped by the subsystem or pathway that their identifiers have in BiGG, VMH, KEGG or MetaCyc, so a group may be only a fragment of its pathway.

reaction | equation | compartment | EC | gene rule | PMID
acetyl CoA L serine O acetyltransferase | Acetyl-CoA + L-Serine → CoA + O-Acetyl-L-serine | cytosol_0 | 2.3.1.30 | Cetobacterium_A_sp._NWS_MAG_00009__testmultiplegenomes.RAST.CDS.286 | -
D cysteine sulfide lyase deaminating pyruvate forming | H2O + D-Cysteine ⇌ NH3 + Pyruvate + H+ + H2S | cytosol_0 | 4.4.1.15 | Cetobacterium_A_sp._NWS_MAG_00009__testmultiplegenomes.RAST.CDS.496 or Cetobacterium_A_sp._NWS_MAG_00009__testmultiplegenomes.RAST.CDS.497 | -
ATP L methionine S adenosyltransferase | H2O + ATP + L-Methionine → Phosphate + PPi + S-Adenosyl-L-methionine + H+ | cytosol_0 | 2.5.1.6 | Cetobacterium_A_sp._NWS_MAG_00009__testmultiplegenomes.RAST.CDS.257 or Cetobacterium_A_sp._NWS_MAG_00009__testmultiplegenomes.RAST.CDS.256 | -
S adenosyl L methionine carboxy lyase 5 deoxy 5 adenosyl3 aminopropylmethylsulfonium forming | S-Adenosyl-L-methionine + H+ → CO2 + S-Adenosylmethioninamine | cytosol_0 | 4.1.1.50 | Cetobacterium_A_sp._NWS_MAG_00009__testmultiplegenomes.RAST.CDS.372 | -
S-Adenosylmethioninamine:putrescine 3-aminopropyltransferase | Putrescine + S-Adenosylmethioninamine → H+ + 5-Methylthioadenosine + Spermidine | cytosol_0 | 2.5.1.16 | Cetobacterium_A_sp._NWS_MAG_00009__testmultiplegenomes.RAST.CDS.371 | -
L-methionine:oxidized-thioredoxin S-oxidoreductase | H2O + L-Methionine + trdox ⇌ L-Methionine S-oxide + trdrd | cytosol_0 | 1.8.4.13, 1.8.4.14 | Cetobacterium_A_sp._NWS_MAG_00009__testmultiplegenomes.RAST.CDS.613 | -
L methionine methanethiol lyase deaminating2 oxobutanoate forming | H2O + L-Methionine ⇌ NH3 + 2-Oxobutyrate + MTTL | cytosol_0 | 4.4.1.11 | Cetobacterium_A_sp._NWS_MAG_00009__testmultiplegenomes.RAST.CDS.374 | -
5-Methyltetrahydrofolate:L-homocysteine S-methyltransferase | Tetrahydrofolate + L-Methionine → Homocysteine + 5-Methyltetrahydrofolate | cytosol_0 | 2.1.1.13 | unknown gene | -

Genes: Cetobacterium_A_sp._NWS_MAG_00009__testmultiplegenomes.RAST.CDS.286, Cetobacterium_A_sp._NWS_MAG_00009__testmultiplegenomes.RAST.CDS.496, Cetobacterium_A_sp._NWS_MAG_00009__testmultiplegenomes.RAST.CDS.497, Cetobacterium_A_sp._NWS_MAG_00009__testmultiplegenomes.RAST.CDS.257, Cetobacterium_A_sp._NWS_MAG_00009__testmultiplegenomes.RAST.CDS.256, Cetobacterium_A_sp._NWS_MAG_00009__testmultiplegenomes.RAST.CDS.613, Cetobacterium_A_sp._NWS_MAG_00009__testmultiplegenomes.RAST.CDS.374, Cetobacterium_A_sp._NWS_MAG_00009__testmultiplegenomes.RAST.CDS.371, Cetobacterium_A_sp._NWS_MAG_00009__testmultiplegenomes.RAST.CDS.372

Subsystem: Cysteine and methionine metabolism